A KEGG organism pathway
Organism: Cellulomonas sp. NTE-D12 (Prokaryotes > Bacteria > Actinomycetota > Cellulomonas)
Derived from the reference map by orthology, which does not show that the pathway is active here.
Only part of this genome's gene assignments is listed here.

Reaction sequence 1
1) Nitrate => Nitrite. Nitrite + Acceptor + H2O <=> Nitrate + Reduced acceptor (R00798, EC 1.7.99.-). Catalysed by assimilatory nitrate reductase electron transfer subunit: nasC (CELD12_18960).
2) Nitrite => Ammonia. Ammonia + 3 NAD+ + 2 H2O <=> Nitrite + 3 NADH + 3 H+ (R00787, EC 1.7.1.15). Catalysed by nitrite reductase (NADH) large subunit: nasB (CELD12_19000); nitrite reductase (NADH) small subunit: CELD12_19010.

Further reactions
- Nitrite => Nitric oxide. Nitric oxide + H2O + Ferricytochrome c <=> Nitrite + Ferrocytochrome c + H+ (R00783, EC 1.7.2.1). Catalysed by nitrite reductase (NO-forming): CELD12_25080.
- Nitrite => Nitric oxide. Nitric oxide + H2O + Oxidized azurin <=> Nitrite + Reduced azurin + H+ (R00785, EC 1.7.2.1). Catalysed by nitrite reductase (NO-forming): CELD12_25080.

Name of this pathway: Nitrogen cycle - Cellulomonas sp. NTE-D12
KEGG pathway celn01310
Class: Pathway map

Modules complete in this genome
- Dissimilatory nitrate reduction, nitrate => ammonia (M00530)
